siroheme biosynthesis in an organism or community that the file does not name
Subsystem of output_orthofinder_from_CFT073 (PaulineGHG/aucomana), a genome-scale metabolic model of an organism or community that the file does not name. It holds 4 reactions and 3 genes.

- S-adenosyl-L-methionine + uroporphyrinogen-III => H+ + S-adenosyl-L-homocysteine + precorrin-1 in the cytosol. Siroheme synthase, encoded by (SF3488) or (SF3387) or (SF3875).
- S-adenosyl-L-methionine + precorrin-1 => S-adenosyl-L-homocysteine + precorrin-2 in the cytosol. Putative uroporphyrin-III C-methyltransferase, encoded by (SF3488) or (SF3875).
- NAD+ + precorrin-2 => 2 H+ + sirohydrochlorin + NADH in the cytosol. Siroheme synthase, encoded by SF3387.
- sirohydrochlorin + Fe2+ => 2 H+ + siroheme in the cytosol. Siroheme synthase, encoded by SF3387.

Genes: SF3387, SF3488, SF3875